One subsystem of SRR9220546.asm1 (Gibbons-Lab/2021_microbiome_course_data), a genome-scale metabolic model of an organism or community that the file does not name: 19 reactions and 24 genes.
The model file names no subsystems; reactions are grouped by the subsystem or pathway that their identifiers have in BiGG, VMH, KEGG or MetaCyc, so a group may be only a fragment of its pathway.

1. ATP synthase (four protons for one ATP) (periplasm), EC 3.6.3.14
   ADP [cytosol] + 4 H+ [periplasm] + Phosphate [cytosol] <=> ATP [cytosol] + H2O [cytosol] + 3 H+ [cytosol]
   Genes: (k141_124_2 and k141_124_3 and k141_124_8) or (k141_124_2 and k141_124_3 and k141_124_7 and k141_124_8) or (k141_124_2 and k141_124_3 and k141_124_4 and k141_124_7 and k141_124_8)

2. Calcium transport via ABC system, EC 3.6.3.8
   ATP [cytosol] + Calcium [extracellular space] + H2O [cytosol] => ADP [cytosol] + Calcium [cytosol] + H+ [cytosol] + Phosphate [cytosol]
   Genes: k141_119_7 or k141_169_61

3. Cytochrome oxidase bd (ubiquinol-8: 2 protons)
   2 H+ [cytosol] + 0.5 O2 [cytosol] + Ubiquinol-8 [cytosol] => H2O [cytosol] + 2 H+ [extracellular space] + Ubiquinone-8 [cytosol]
   Genes: k141_64_16

4. Cytochrome c oxidase aa3  2 protons1 electron    periplasm
   2 Ferrocytochrome c C42H53FeN8O6S2 [cytosol] + 2 H+ [cytosol] + 0.5 O2 [cytosol] => 2 Ferricytochrome c C42H52FeN8O6S2 [cytosol] + H2O [cytosol] + 2 H+ [periplasm]

5. Glycerol-3-phosphate dehydrogenase (ubiquinone-8)
   Glycerol 3-phosphate + Ubiquinone-8 => Dihydroxyacetone phosphate + Ubiquinol-8  (cytosol)
   Genes: k141_156_5

6. L-Lactate dehydrogenase (ubiquinone), EC 1.1.2.3
   L-Lactate + Ubiquinone-8 => Pyruvate + Ubiquinol-8  (cytosol)
   Genes: k141_178_56 or k141_31_66

7. Pyruvate oxidase
   H2O + Pyruvate + Ubiquinone-8 => Acetate + CO2 + Ubiquinol-8  (cytosol)
   Genes: k141_133_5

8. NADH dehydrogenase (ubiquinone-8 )
   H+ + NADH + Ubiquinone-8 => NAD+ + Ubiquinol-8  (cytosol)
   Genes: k141_156_8

9. NADPH Quinone Reductase (Ubiquinone-8)
   H+ + NADPH + Ubiquinone-8 => NADP+ + Ubiquinol-8  (cytosol)
   Genes: k141_180_69

10. NAD transhydrogenase, EC 1.6.1.1, 1.6.1.2, 1.6.1.3
   NAD+ + NADPH => NADH + NADP+  (cytosol)
   Genes: k141_114_33

11. Nitrite Reductase (NADH), EC 1.7.1.15, 1.7.1.4
   5 H+ + 3 NADH + Nitrite => 2 H2O + 3 NAD+ + Ammonium  (cytosol)
   Genes: k141_134_22 or k141_156_8 or k141_178_16

12. Succinate dehyrdogenase
   FADH2 + Ubiquinone-8 => FAD + Ubiquinol-8  (cytosol)
   Genes: k141_114_16

13. Succinate dehydrogenase (irreversible)
   Ubiquinone-8 + Succinate => Fumarate + Ubiquinol-8  (cytosol)
   Genes: k141_114_16

14. Tetrathionate Dehydrogenase Demethylmenaquinol 8 periplasm
   2-Demethylmenaquinol 8 [cytosol] + Tetrathionate [periplasm] => 2-Demethylmenaquinone 8 [cytosol] + 2 H+ [periplasm] + 2 Thiosulfate [periplasm]

15. Thioredoxin reductase (NADPH), EC 1.6.4.5, 1.8.1.9
   H+ + NADPH + Oxidized thioredoxin => NADP+ + Reduced thioredoxin  (cytosol)
   Genes: k141_180_58 or k141_31_48 or k141_88_50 or k141_98_5 or (k141_180_58 and k141_31_48) or (k141_31_48 and k141_98_5)

16. Cytochrome oxidase bd (menaquinol-8: 2 protons) (periplasm)
   2 H+ [cytosol] + Menaquinol 8 [cytosol] + 0.5 O2 [cytosol] => H2O [cytosol] + 2 H+ [periplasm] + Menaquinone 8 [cytosol]
   Genes: k141_136_23 and k141_173_49

17. Glycerol-3-phosphate dehydrogenase (menaquinone-8)
   Glycerol 3-phosphate + Menaquinone 8 => Dihydroxyacetone phosphate + Menaquinol 8  (cytosol)
   Genes: k141_156_5

18. Quinol monooxygenase (menaquinol 8)
   Menaquinol 8 + 2 O2 => 2 H+ + Menaquinone 8 + 2 Superoxide anion  (cytosol)

19. L-Lactate dehydrogenase (menaquinone), EC 1.1.2.3
   L-Lactate + Menaquinone 8 => Menaquinol 8 + Pyruvate  (cytosol)
   Genes: k141_178_56

Subsystem: Oxidative Phosphorylation